One subsystem of NT5076 (franciscozorrilla/melanie_screen_GEMs), a genome-scale metabolic model of an organism or community that the file does not name: 11 reactions.
The model file names no subsystems; reactions are grouped by the subsystem or pathway that their identifiers have in BiGG, VMH, KEGG or MetaCyc, so a group may be only a fragment of its pathway.

- 3,4-Dihydroxybenzoate [extracellular space] <-> 3,4-Dihydroxybenzoate [periplasm]. 3,4DHBZt2, no gene assigned.
- 3-Oxoadipate [extracellular space] <-> 3-Oxoadipate [periplasm]. 3OXOADPt LPAREN ex RPAREN, no gene assigned.
- Arsenate [extracellular space] <-> Arsenate [periplasm]. Arsenate transporter (extracellular to periplasm), no gene assigned.
- Guanine [extracellular space] <-> Guanine [periplasm]. Guanine transport via diffusion (extracellular to periplasm), no gene assigned.
- Bicarbonate [extracellular space] <-> Bicarbonate [periplasm]. Bicarbonate transport via diffusion (extracellular to periplasm), no gene assigned.
- 4-Hydroxyphenylacetate [extracellular space] <-> 4-Hydroxyphenylacetate [periplasm]. 4-hydroxyphenylacetate transport via diffusion (extracellular to periplasm), no gene assigned.
- Maltohexaose [extracellular space] -> Maltohexaose [periplasm]. Maltohexaose transport via diffusion (extracellular to periplasm) irreversible, no gene assigned.
- Maltose [extracellular space] -> Maltose [periplasm]. MaltoseMaltotriose transport via diffusion (extracellular to periplasm) irreversible, no gene assigned.
- Oxalate [extracellular space] <-> Oxalate [periplasm]. Oxalate:Formate antiporter (extracellular to periplasm), no gene assigned.
- Protoheme [periplasm] -> Protoheme [extracellular space]. Protoheme transport irreversible out via diffusion (periplasm to extracellular), no gene assigned.
- H+ [periplasm] + Salmochelin-S4-Fe-III [extracellular space] -> H+ [cytosol] + Salmochelin-S4-Fe-III [periplasm]. Salmochelin S4 Fe III transport via ton system extracellular, no gene assigned.

Subsystem: Transport, Outer Membrane